One subsystem of output (mishakula-group/BioEMMA_article), a genome-scale metabolic model of an organism or community that the file does not name: 3 reactions and 1 gene.

reaction | equation | compartment | EC | gene rule | PMID
rxn03721 | H2O + DNTP <-> H+ + PNP + DETP | cytosol | 3.1.8.1 | BJKHBEAE_03120 | -
rxn03837 | H2O + Paraoxon <-> H+ + PNP + Diethylphosphoric acid | cytosol | 3.1.8.1 | BJKHBEAE_03120 | -
rxn11584 | H2O + Aryl dialkyl phosphate <-> H+ + Phenol + Dialkyl phosphate | cytosol | 3.1.8.1 | BJKHBEAE_03120 | -

Subsystem: paraoxon degradation